Pathway: Carbon metabolism - Leptolyngbya sp. 7M
KEGG pathway lept01200
Organism: Leptolyngbya sp. 7M (Prokaryotes > Bacteria > Cyanobacteriota > Leptolyngbya)
Derived from the reference map by orthology, which does not show that the pathway is active here.
Only part of this genome's gene assignments is listed here.
Class: Pathway map

Pentose phosphate pathway, non-oxidative phase, fructose-6P => ribose-5P (module M00007, complete in this genome):
1) D-Fructose 6-phosphate + D-Glyceraldehyde 3-phosphate <=> D-Erythrose 4-phosphate + D-Xylulose 5-phosphate (R01067, EC 2.2.1.1). Catalysed by transketolase: tkt (JVX88_08760).
2) D-Erythrose 4-phosphate + D-Fructose 6-phosphate <=> Sedoheptulose 7-phosphate + D-Glyceraldehyde 3-phosphate. Sedoheptulose 7-phosphate + D-Glyceraldehyde 3-phosphate <=> D-Erythrose 4-phosphate + D-Fructose 6-phosphate (R08575, EC 2.2.1.2). Catalysed by transaldolase: fsa (JVX88_02115), tal (JVX88_36890).
3) Sedoheptulose 7-phosphate + D-Glyceraldehyde 3-phosphate <=> D-Ribose 5-phosphate + D-Xylulose 5-phosphate (R01641, EC 2.2.1.1). Catalysed by transketolase: tkt.
4) D-Xylulose 5-phosphate <=> D-Ribulose 5-phosphate. D-Ribulose 5-phosphate <=> D-Xylulose 5-phosphate (R01529, EC 5.1.3.1). Catalysed by ribulose-phosphate 3-epimerase: rpe (JVX88_04650), rpe (JVX88_29255).
5) D-Ribulose 5-phosphate <=> D-Ribose 5-phosphate. D-Ribose 5-phosphate <=> D-Ribulose 5-phosphate (R01056, EC 5.3.1.6). Catalysed by ribose 5-phosphate isomerase A: rpiA (JVX88_23555).

Glycolysis, core module involving three-carbon compounds (module M00002, complete in this genome):
1) Glycerone phosphate <=> D-Glyceraldehyde 3-phosphate. D-Glyceraldehyde 3-phosphate <=> Glycerone phosphate (R01015, EC 5.3.1.1). Catalysed by triosephosphate isomerase (TIM): tpiA (JVX88_09225), tpiA (JVX88_22330).
2) D-Glyceraldehyde 3-phosphate <=> 3-Phospho-D-glyceroyl phosphate. D-Glyceraldehyde 3-phosphate + Orthophosphate + NAD+ <=> 3-Phospho-D-glyceroyl phosphate + NADH + H+ (R01061, EC 1.2.1.12). Catalysed by glyceraldehyde 3-phosphate dehydrogenase (phosphorylating): JVX88_34325.
3) 3-Phospho-D-glyceroyl phosphate <=> 3-Phospho-D-glycerate. Reaction R01512.
4) 3-Phospho-D-glycerate <=> 2-Phospho-D-glycerate. 2-Phospho-D-glycerate <=> 3-Phospho-D-glycerate (R01518, EC 5.4.2.12). Catalysed by 2,3-bisphosphoglycerate-independent phosphoglycerate mutase: gpmI (JVX88_03915).
5) 2-Phospho-D-glycerate <=> Phosphoenolpyruvate. 2-Phospho-D-glycerate <=> Phosphoenolpyruvate + H2O (R00658, EC 4.2.1.11). Catalysed by enolase 1/2/3: eno (JVX88_03925), eno (JVX88_24030).
6) Phosphoenolpyruvate => Pyruvate. Reaction R00200.

Pentose phosphate pathway (Pentose phosphate cycle) (module M00004, partly present):
1) beta-D-Glucose 6-phosphate => D-Glucono-1,5-lactone 6-phosphate. beta-D-Glucose 6-phosphate + NADP+ <=> D-Glucono-1,5-lactone 6-phosphate + NADPH + H+ (R02736, EC 1.1.1.363, 1.1.1.49). Catalysed by glucose-6-phosphate 1-dehydrogenase: zwf (JVX88_10505). Alternatively: beta-D-Glucose 6-phosphate + NAD+ <=> D-Glucono-1,5-lactone 6-phosphate + NADH + H+ (R10907, EC 1.1.1.363). Catalysed by glucose-6-phosphate 1-dehydrogenase: zwf.
2) D-Glucono-1,5-lactone 6-phosphate => 6-Phospho-D-gluconate. Reaction R02035.
3) 6-Phospho-D-gluconate => D-Ribulose 5-phosphate. 6-Phospho-D-gluconate + NADP+ <=> D-Ribulose 5-phosphate + CO2 + NADPH + H+ (R01528, EC 1.1.1.44). Catalysed by 6-phosphogluconate dehydrogenase: JVX88_19880. Alternatively: 6-Phospho-D-gluconate + NAD+ <=> D-Ribulose 5-phosphate + CO2 + NADH + H+ (R10221, EC 1.1.1.343). Catalysed by 6-phosphogluconate dehydrogenase: JVX88_19880.
4) D-Ribulose 5-phosphate <=> D-Xylulose 5-phosphate. Reaction R01529 (rpe), as in step 4 of module M00007.
5) From the product of step 3: D-Ribulose 5-phosphate <=> D-Ribose 5-phosphate. Reaction R01056 (rpiA), as in step 5 of module M00007.
6) D-Ribose 5-phosphate + D-Xylulose 5-phosphate <=> Sedoheptulose 7-phosphate + D-Glyceraldehyde 3-phosphate. Reaction R01641 (tkt), as in step 3 of module M00007.
7) Sedoheptulose 7-phosphate + D-Glyceraldehyde 3-phosphate <=> D-Erythrose 4-phosphate + D-Fructose 6-phosphate. Reaction R08575 (fsa, tal), as in step 2 of module M00007.
8) D-Erythrose 4-phosphate + D-Xylulose 5-phosphate <=> D-Fructose 6-phosphate + D-Glyceraldehyde 3-phosphate. Reaction R01067 (tkt), as in step 1 of module M00007.
9) D-Fructose 6-phosphate <=> alpha-D-Glucose 6-phosphate. Reaction R13199.
10) alpha-D-Glucose 6-phosphate => beta-D-Glucose 6-phosphate. Reaction R02739.

Reductive pentose phosphate cycle (Calvin cycle) (module M00165, partly present):
1) CO2 + D-Ribulose 1,5-bisphosphate => 3-Phospho-D-glycerate. Reaction R00024.
2) 3-Phospho-D-glycerate <=> 3-Phospho-D-glyceroyl phosphate. Reaction R01512.
3) 3-Phospho-D-glyceroyl phosphate <=> D-Glyceraldehyde 3-phosphate. Reaction R01061 (JVX88_34325), as in step 2 of module M00002.
4) D-Glyceraldehyde 3-phosphate <=> Glycerone phosphate. Reaction R01015 (tpiA), as in step 1 of module M00002.
5) D-Glyceraldehyde 3-phosphate + Glycerone phosphate <=> D-Fructose 1,6-bisphosphate. Reaction R01068.
6) D-Fructose 1,6-bisphosphate => D-Fructose 6-phosphate. D-Fructose 1,6-bisphosphate + H2O <=> D-Fructose 6-phosphate + Orthophosphate (R00762, EC 3.1.3.11). Catalysed by fructose-1,6-bisphosphatase II / sedoheptulose-1,7-bisphosphatase: glpX (JVX88_03865).
7) D-Fructose 6-phosphate + D-Glyceraldehyde 3-phosphate <=> D-Erythrose 4-phosphate + D-Xylulose 5-phosphate. Reaction R01067 (tkt), as in step 1 of module M00007.
8) D-Erythrose 4-phosphate + Glycerone phosphate => Sedoheptulose 1,7-bisphosphate. Reaction R01829.
9) From the product of step 7: D-Erythrose 4-phosphate + D-Fructose 6-phosphate <=> Sedoheptulose 7-phosphate + D-Glyceraldehyde 3-phosphate. Reaction R08575 (fsa, tal), as in step 2 of module M00007.
10) From the product of step 8: Sedoheptulose 1,7-bisphosphate => Sedoheptulose 7-phosphate. Sedoheptulose 1,7-bisphosphate + H2O <=> Sedoheptulose 7-phosphate + Orthophosphate (R01845, EC 3.1.3.11, 3.1.3.37). Catalysed by fructose-1,6-bisphosphatase II / sedoheptulose-1,7-bisphosphatase: glpX.
11) Sedoheptulose 7-phosphate + D-Glyceraldehyde 3-phosphate <=> D-Ribose 5-phosphate + D-Xylulose 5-phosphate. Reaction R01641 (tkt), as in step 3 of module M00007.
12) D-Ribose 5-phosphate <=> D-Ribulose 5-phosphate. Reaction R01056 (rpiA), as in step 5 of module M00007.
13) From the product of step 11: D-Xylulose 5-phosphate <=> D-Ribulose 5-phosphate. Reaction R01529 (rpe), as in step 4 of module M00007.
14) D-Ribulose 5-phosphate => D-Ribulose 1,5-bisphosphate. Reaction R01523.

Serine biosynthesis, glycerate-3P => serine (module M00020, partly present):
1) 3-Phospho-D-glycerate => 3-Phosphonooxypyruvate. 3-Phospho-D-glycerate + NAD+ <=> 3-Phosphonooxypyruvate + NADH + H+ (R01513, EC 1.1.1.95). Catalysed by D-3-phosphoglycerate dehydrogenase / 2-oxoglutarate reductase: serA (JVX88_00605).
2) 3-Phosphonooxypyruvate => O-Phospho-L-serine. O-Phospho-L-serine + 2-Oxoglutarate <=> 3-Phosphonooxypyruvate + L-Glutamate (R04173, EC 2.6.1.52). Catalysed by phosphoserine aminotransferase: serC (JVX88_34670).
3) O-Phospho-L-serine => L-Serine. Reaction R00582.

Further reactions:
  Acetyl-CoA => Malonyl-CoA. ATP + Acetyl-CoA + HCO3- <=> ADP + Orthophosphate + Malonyl-CoA (R00742, EC 6.4.1.2). Catalysed by acetyl-CoA carboxylase, biotin carboxylase subunit: accC (JVX88_04265); acetyl-CoA carboxylase biotin carboxyl carrier protein: accB (JVX88_04270).
  3-Hydroxypropionyl-CoA => Propenoyl-CoA. 3-Hydroxypropionyl-CoA <=> Propenoyl-CoA + H2O (R03045, EC 4.2.1.116). Catalysed by 3-hydroxypropionyl-coenzyme A dehydratase: JVX88_12065.
  (S)-Methylmalonyl-CoA => (R)-Methylmalonyl-CoA. (R)-Methylmalonyl-CoA <=> (S)-Methylmalonyl-CoA (R02765, EC 5.1.99.1). Catalysed by methylmalonyl-CoA/ethylmalonyl-CoA epimerase: mce (JVX88_01190).
  Fumarate <=> (S)-Malate. (S)-Malate <=> Fumarate + H2O (R01082, EC 4.2.1.2). Catalysed by fumarate hydratase, class II: fumC (JVX88_11765).
  Acetyl-CoA <=> Pyruvate. 2 Reduced ferredoxin + Acetyl-CoA + CO2 + 2 H+ <=> 2 Oxidized ferredoxin + Pyruvate + CoA (R01196, EC 1.2.7.11). Catalysed by 2-oxoglutarate/2-oxoacid ferredoxin oxidoreductase subunit alpha: JVX88_25470.
  Oxaloacetate <=> (S)-Malate. (S)-Malate + NAD+ <=> Oxaloacetate + NADH + H+ (R00342, EC 1.1.1.37). Catalysed by malate dehydrogenase: mdh (JVX88_21105), mdh (JVX88_37550).
  (2S)-Ethylmalonyl-CoA <=> (2R)-Ethylmalonyl-CoA (R09979, EC 5.1.99.1). Catalysed by methylmalonyl-CoA/ethylmalonyl-CoA epimerase: mce.
  Succinyl-CoA <=> 2-Oxoglutarate. 2 Reduced ferredoxin + Succinyl-CoA + CO2 + 2 H+ <=> 2 Oxidized ferredoxin + 2-Oxoglutarate + CoA (R01197, EC 1.2.7.11, 1.2.7.3). Catalysed by 2-oxoglutarate/2-oxoacid ferredoxin oxidoreductase subunit alpha: JVX88_25470.
  alpha-D-Glucose => alpha-D-Glucose 6-phosphate. ATP + alpha-D-Glucose <=> ADP + alpha-D-Glucose 6-phosphate (R01786, EC 2.7.1.2). Catalysed by glucokinase: JVX88_00465, JVX88_23675.
  Glycine => L-Serine. 5,10-Methylenetetrahydrofolate + Glycine + H2O <=> Tetrahydrofolate + L-Serine (R00945, EC 2.1.2.1). Catalysed by glycine hydroxymethyltransferase: JVX88_17245.
  Glycine => Ammonia. Glycine + Tetrahydrofolate + NAD+ <=> 5,10-Methylenetetrahydrofolate + Ammonia + CO2 + NADH + H+ (R01221, EC 1.4.1.27). Catalysed by glycine cleavage system P protein (glycine dehydrogenase) subunit 1: gcvPA (JVX88_35550); glycine cleavage system H protein: gcvH (JVX88_03255), gcvH (JVX88_23490).
  Acetyl phosphate <=> Acetyl-CoA. Acetyl-CoA + Orthophosphate <=> CoA + Acetyl phosphate (R00230, EC 2.3.1.8). Catalysed by phosphate acetyltransferase: pta (JVX88_02550); phosphate acetyltransferase: pta (JVX88_16235).
  Acetate => Acetyl-CoA. ATP + Acetate + CoA <=> AMP + Diphosphate + Acetyl-CoA (R00235, EC 6.2.1.1). Catalysed by acetyl-CoA synthetase: acs (JVX88_10810).
  Glycine + Lipoylprotein <=> [Protein]-S8-aminomethyldihydrolipoyllysine + CO2 (R03425, EC 1.4.4.2). Catalysed by glycine cleavage system P protein (glycine dehydrogenase) subunit 1: gcvPA.
  Oxaloacetate + Acetyl-CoA <=> Citrate. Citrate + CoA <=> Acetyl-CoA + H2O + Oxaloacetate (R00351, EC 2.3.3.5). Catalysed by 2-methylcitrate synthase: JVX88_00055.
  O-Acetyl-L-serine + Hydrogen sulfide => L-Cysteine. O-Acetyl-L-serine + Hydrogen sulfide <=> L-Cysteine + Acetate (R00897, EC 2.5.1.47). Catalysed by cysteine synthase: cysK (JVX88_29690).
  Pyruvate => Acetyl-CoA. Pyruvate + CoA + NAD+ <=> Acetyl-CoA + CO2 + NADH + H+ (R00209, EC 1.2.1.104). Catalysed by pyruvate dehydrogenase E1 component subunit beta: JVX88_37885.
  L-Serine => Ammonia + Pyruvate. L-Serine <=> Pyruvate + Ammonia (R00220, EC 4.3.1.19). Catalysed by threonine dehydratase: ilvA (JVX88_08860).
  Formamide => Formate + Ammonia. Formamide + H2O <=> Formate + Ammonia (R00524, EC 3.5.1.49). Catalysed by formamidase: JVX88_21120.

Modules complete in this genome:
  Cysteine biosynthesis, serine => cysteine (M00021)
  Citrate cycle, first carbon oxidation, oxaloacetate => 2-oxoglutarate (M00010)
  Citrate cycle, second carbon oxidation, 2-oxoglutarate => oxaloacetate (M00011)
  Glycolysis, core module involving three-carbon compounds (M00002)
  Pentose phosphate pathway, non-oxidative phase, fructose-6P => ribose-5P (M00007)
  Phosphate acetyltransferase-acetate kinase pathway, acetyl-CoA => acetate (M00579)
